Exchange and demand reactions in an organism or community that the file does not name
Subsystem of 136 (SBRG/bigg_models), a genome-scale metabolic model of an organism or community that the file does not name. It holds 344 reactions.

Boundary reactions, extracellular, leaves the system: 2',3'-Cyclic UMP; 2,3-diaminopropionate; meso-2,6-Diaminoheptanedioate; 2-Dehydro-3-deoxy-D-gluconate; 2',3'-Cyclic GMP; Cyanate; Superoxide anion; octadecanoate (n-C18:0); (R)-Propane-1,2-diol; (S)-Propane-1,2-diol; 1,4-alpha-D-glucan; 1,5-Diaminopentane; 2',3'-Cyclic AMP; 2',3'-Cyclic CMP; 3,4-Dihydroxyphenylacetaldehyde; 3'-AMP; 3'-cmp; 3'-GMP; 3-hydroxycinnamic acid; 3-Hydroxypropanoate; 3-(3-hydroxy-phenyl)propionate; 3'-UMP; 4-Aminobutanoate; 4-Hydroxyphenylacetaldehyde; 5-Dehydro-D-gluconate; 5-Methylthio-D-ribose; L-alanine-D-glutamate; L-alanine-D-glutamate-meso-2,6-diaminoheptanedioate; L-alanine-D-glutamate-meso-2,6-diaminoheptanedioate-D-alanine; L-alanine-L-glutamate; Acetate; Acetoacetate; Acetaldehyde; N-Acetyl-D-galactosamine; N-Acetyl-D-galactosamine 1-phosphate; N-Acetyl-D-glucosamine; N-Acetyl-D-glucosamine 1-phosphate; N-Acetyl-D-mannosamine; N-Acetylmuramate; N-Acetylneuraminate; 4-Amino-4-deoxy-L-arabinose modified core oligosaccharide lipid A; O-Acetyl-L-serine; Adenine; Adenosine; Adenosylcobalamin; silver; Agmatine; 2-Oxoglutarate; beta-Alanine; D-Alanine; L-Alanine; D-Alanyl-D-alanine; D-Allose; Allantoin; AMP; N-Acetyl-D-glucosamine(anhydrous)N-Acetylmuramic acid; L-Arabinose; Arbutin; aerobactin minus Fe3; Aerobactin; L-Arginine; L-Ascorbate; L-Asparagine; arsenite; L-Aspartate; Biotin; Butyrate (n-C4:0); butanesulfonate; Cobinamide; Cob(I)alamin; Cadmium; Cys-Gly; Choline; N,N'-diacetylchitobiose; Citrate; Chloramphenicol; CMP; core oligosaccharide lipid A; core oligosaccharide lipid A diphosphate; coprogen; coprogen unloaded (no Fe(III)); L-Carnitine; D-Carnitine; Cytosine; Cu+; Hydrogen cyanide; D-Cysteine; L-Cysteine; Cytidine; Deoxyadenosine; dAMP; Decanoate (n-C10:0); dCMP; Deoxycytidine; Dodecanoate (n-C12:0); dGMP; Deoxyguanosine; Dihydroxyacetone; dIMP; Deoxyinosine; Dimethyl sulfide; Dimethyl sulfoxide; Dopamine; doxorubicin; dTMP; dUMP; Deoxyuridine; (enterobacterial common antigen)x4 core oligosaccharide lipid A; phosphoethanolamine KDO(2)-lipid (A); Enterochelin; Ethanolamine; ethanesulfonate; Ethanol; D-Fructose 6-phosphate; Formaldehyde; Fe(III)dicitrate; ferric 2,3-dihydroxybenzoylserine; Fe(III)hydroxamate; Fe(III)hydoxamate, unloaded; Ferrichrome; Ferrichrome minus Fe(III); Fe-enterobactin; ferroxamine; ferroxamine minus Fe(3); Formate; D-Fructose; fructoselysine; D-Fructuronate; L-Fucose; Fumarate; fusidic acid; D-Glucose 1-phosphate; sn-Glycero-3-phosphocholine; sn-Glycero-3-phosphoethanolamine; Glycerophosphoglycerol; sn-Glycero-3-phospho-1-inositol; Glycerophosphoserine; D-Glucose 6-phosphate; D-Galactose; beta D-Galactose; alpha-D-Galactose 1-phosphate; D-Galactarate; D-Galactonate; L-Galactonate; Galactitol; D-Galacturonate; D-Glucosamine; D-Glucosamine 6-phosphate; gamma-butyrobetaine; GDP.

Boundary reactions, extracellular, leaves the system: D-Gluconate; D-Glucarate; D-Glucuronate; D-Glucuronate 1-phosphate; L-Glutamine; L-Glutamate; Glycine; D-Glyceraldehyde; Glycine betaine; Glycerol; (R)-Glycerate; Glycerol 2-phosphate; Glycerol 3-phosphate; Glycolate; GMP; Guanosine; Oxidized glutathione; Reduced glutathione; GTP; Guanine; H2; Hydrogen peroxide; Hydrogen sulfide; hepta-acylated core oligosaccharide lipid A (E. coli); hepta-acylated KDO(2)-lipid (A); Hexadecanoate (n-C16:0); Hexadecenoate (n-C16:1); Hg2+; L-Histidine; L-Homoserine; Hexanoate (n-C6:0); Hypoxanthine; L-Idonate; L-Isoleucine; IMP; Indole; myo-Inositol; Inosine; Isethionic acid; KDO(2)-lipid IV(A); D-Lactate; L-Lactate; Lactose; L-Leucine; KDO(2)-lipid (A); cold adapted KDO(2)-lipid (A); Lipoate; L-Lysine; L-Lyxose; D-Malate; L-Malate; Maltose; Maltohexaose; Maltopentaose; Maltotriose; Maltotetraose; D-Mannose; D-Mannose 6-phosphate; 2(alpha-D-Mannosyl)-D-glycerate; Melibiose; Methanol; D-Methionine; L-Methionine; L-methionine-R-sulfoxide; L-Methionine Sulfoxide; minocycline; myo-Inositol hexakisphosphate; S-Methyl-L-methionine; D-Mannitol; methanesulfonate; Nitrous oxide; Nicotinate; NMN; Nitric oxide; Nitrite; Nitrate; novobiocin; (O16 antigen)x4 core oligosaccharide lipid A; octadecenoate (n-C18:1); octanoate (n-C8:0); Ornithine; Orotate; Phenylacetaldehyde; Phenethylamine; L-Phenylalanine; Protoheme; (R)-Pantothenate; Propionate (n-C3:0); Propanal; Phenylpropanoate; Phosphonate; L-Proline; L-Prolinylglycine; psicoselysine; O-Phospho-L-serine; Putrescine; Pyridoxamine; Pyridoxal; Pyridoxine; Pyruvate; Quinate; alpha-D-Ribose 5-phosphate; rifampin; D-Ribose; L-Rhamnose; D-Sorbitol; D-Serine; L-Serine; Shikimate; sulfur dioxide; Sulfite; Spermidine; Succinate; Sucrose; sulfoacetate; D-tartrate; L-tartrate; Taurine; Thiocyanate; L-Threonine; L-Threonine O-3-phosphate; Thymine; Thymidine; trimethylamine; Trimethylamine N-oxide; Trehalose; L-Tryptophan; Thiosulfate; tetradecanoate (n-C14:0); tetradecenoate (n-C14:1); tetracycline; Tyramine; L-Tyrosine; Phosphotyrosine; UDP-N-acetyl-D-glucosamine; UDP-N-acetyl-D-galactosamine; UDPglucose; UDPgalactose; UDP-D-glucuronate; UMP; Uracil; Urea; Uridine; L-Valine; Xanthine; Xanthosine 5'-phosphate; Xanthosine; D-Xylose; L-Xylulose; 3 Hydroxyphenylacetic acid.

Boundary reactions, extracellular, leaves the system: O6 antigen x4 core oligosaccharide lipid A; 3 Nitrotyramine; 6 Aminopenicillanic acid; 4 Hydroxyphenylacetic acid; Penicillin G; Phenylacetic acid; Salicin; D Galactosamine; Raffinose; D-Arabinose; 4-Hydroxyphenylacetate.

Boundary reactions, cytosol, leaves the system: p-Cresol; 5'-deoxyribose; Aminoacetaldehyde; S-Adenosyl-4-methylthio-2-oxobutanoate; (2R,4S)-2-methyl-2,3,3,4-tetrahydroxytetrahydrofuran; Oxamate.

Boundary reactions, extracellular, both ways: Calcium; Chloride; CO2; Co2+; Cu2+; Fe2+; Fe3+; D-Glucose; H+; H2O; potassium; magnesium; Mn2+; Molybdate; Sodium; Ammonium; nickel; O2; Phosphate; Selenate; selenite; Sulfate; Thiamin; tungstate; Zinc.

Boundary reactions, periplasm, leaves the system: 2 3 2'3' Tetrakis beta hydroxymyristoyl D glucosaminyl 1 6 beta D glucosamine 1 4' bisphosphate.

Boundary reactions, cytosol, both ways: 5,6,7,8-Tetrahydrofolate.